Generic genome-scale metabolic model of Homo sapiens (QuantitativeBiology/ai-hackathon-humangem): Beta oxidation of unsaturated fatty acids (n-7) (mitochondrial)
Organism: Homo sapiens
17 reactions and 12 genes.

reaction | equation | compartment | EC | gene rule | PMID
medium-chain acyl-CoA dehydrogenase ((13Z)-eicosenoyl-CoA) | (13Z)-eicosenoyl-CoA + FAD → FADH2 + trans,cis-2,13-eicosadienoyl-CoA | mitochondria | 1.3.8.7, 1.3.8.8, 1.3.8.9, 1.3.99.- | ACADVL or ACADL or ACADM or ACAD9 | -
hydroxyacyl-CoA dehydrogenase trifunctional multienzyme complex | H2O + trans,cis-2,13-eicosadienoyl-CoA → 3(S)-hydroxy-13-cis-eicosenoyl-CoA | mitochondria | 4.2.1.17 | HADHA | -
3-hydroxyacyl-CoA dehydrogenase (3(S)-hydroxy-13-cis-eicosenoyl-CoA) | 3(S)-hydroxy-13-cis-eicosenoyl-CoA + NAD+ → 3-oxo-13-cis-eicosenoyl-CoA + H+ + NADH | mitochondria | 1.1.1.35, 1.1.1.211 | HSD17B10 and HADHA and HADH | -
acetyl-CoA C-acyltransferase (3-oxo-13-cis-eicosenoyl-CoA) | 3-oxo-13-cis-eicosenoyl-CoA + CoA → acetyl-CoA + cis-vaccenoyl-CoA | mitochondria | 2.3.1.16, 1.1.1.211 | HADHA and HADHB and ACAA2 | -
medium-chain acyl-CoA dehydrogenase (cis-vaccenoyl-CoA) | cis-vaccenoyl-CoA + FAD → FADH2 + trans,cis-octadeca-2,11-dienoyl-CoA | mitochondria | 1.3.8.7, 1.3.8.8, 1.3.8.9, 1.3.99.- | ACADVL or ACADL or ACADM or ACAD9 | -
hydroxyacyl-CoA dehydrogenase trifunctional multienzyme complex | H2O + trans,cis-octadeca-2,11-dienoyl-CoA → (S)-3-hydroxy-11-cis-octadecenoyl-CoA | mitochondria | 4.2.1.17 | HADHA | -
3-hydroxyacyl-CoA dehydrogenase ((S)-3-hydroxy-11-cis-octadecenoyl-CoA) | (S)-3-hydroxy-11-cis-octadecenoyl-CoA + NAD+ → 3-oxo-11-cis-octadecenoyl-CoA + H+ + NADH | mitochondria | 1.1.1.35, 1.1.1.211 | HSD17B10 and HADHA and HADH | -
acetyl-CoA C-acyltransferase (3-oxo-11-cis-octadecenoyl-CoA) | 3-oxo-11-cis-octadecenoyl-CoA + CoA → acetyl-CoA + palmitoleoyl-CoA | mitochondria | 2.3.1.16, 1.1.1.211 | HADHA and HADHB and ACAA2 | -
medium-chain acyl-CoA dehydrogenase (palmitoleoyl-CoA) | FAD + palmitoleoyl-CoA → FADH2 + trans,cis-hexadeca-2,9-dienoyl-CoA | mitochondria | 1.3.8.7, 1.3.8.8, 1.3.8.9, 1.3.99.- | ACADVL or ACADL or ACADM or ACAD9 | 1047780, 8973539, 11135616
hydroxyacyl-CoA dehydrogenase trifunctional multienzyme complex | H2O + trans,cis-hexadeca-2,9-dienoyl-CoA → (S)-3-hydroxypalmitoleoyl-CoA | mitochondria | 4.2.1.17 | HADHA | 9920399, 10407780, 9568246, 7923814
3-hydroxyacyl-CoA dehydrogenase ((S)-3-hydroxypalmitoleoyl-CoA) | (S)-3-hydroxypalmitoleoyl-CoA + NAD+ → 3-oxopalmitoleoyl-CoA + H+ + NADH | mitochondria | 1.1.1.35, 1.1.1.211 | HSD17B10 and HADHA and HADH | 7923814, 8319713, 11427448, 9920399
acetyl-CoA C-acyltransferase (3-oxopalmitoleoyl-CoA) | 3-oxopalmitoleoyl-CoA + CoA → (7Z)-tetradecenoyl-CoA + acetyl-CoA | mitochondria | 2.3.1.16, 1.1.1.211 | HADHA and HADHB and ACAA2 | 7923814, 9920399, 9568246
medium-chain acyl-CoA dehydrogenase ((7Z)-tetradecenoyl-CoA) | (7Z)-tetradecenoyl-CoA + FAD → FADH2 + trans,cis-myristo-2,7-dienoyl-CoA | mitochondria | 1.3.8.7, 1.3.8.8, 1.3.8.9, 1.3.99.- | ACADVL or ACADL or ACADM or ACAD9 | 1047780, 8973539, 11135616
hydroxyacyl-CoA dehydrogenase trifunctional multienzyme complex | H2O + trans,cis-myristo-2,7-dienoyl-CoA → cis-(3S)-hydroxytetradec-7-enoyl-CoA | mitochondria | 4.2.1.17 | HADHA | 9568246, 7923814, 9920399, 10407780
3-hydroxyacyl-CoA dehydrogenase (cis-(3S)-hydroxytetradec-7-enoyl-CoA) | cis-(3S)-hydroxytetradec-7-enoyl-CoA + NAD+ → 3-oxomyrist-7-enoyl-CoA + H+ + NADH | mitochondria | 1.1.1.35, 1.1.1.211 | HSD17B10 and HADHA and HADH | 8319713, 11427448, 9920399, 7923814
acetyl-CoA C-acyltransferase (3-oxomyrist-7-enoyl-CoA) | 3-oxomyrist-7-enoyl-CoA + CoA → (5Z)-dodecenoyl-CoA + acetyl-CoA | mitochondria | 2.3.1.16, 1.1.1.211 | HADHA and HADHB and ACAA2 | 9920399, 9568246, 7923814
3-cis-Dodecenoyl-CoA delta3-cis-delta2-trans-isomerase | (2E)-dodecenoyl-CoA ⇌ (5Z)-dodecenoyl-CoA | mitochondria | 5.3.3.8, 5.3.3.- | ECH1 or ECI1 or ECI2 | 8486162

Genes: ACADVL, ACADL, ACADM, ACAD9, HADHA, HSD17B10, HADH, HADHB, ACAA2, ECH1, ECI1, ECI2